Fatty acid degradation - Corynebacterium glutamicum K051
KEGG pathway cgu00071
Organism: Corynebacterium glutamicum K051 (Prokaryotes > Bacteria > Actinomycetota > Corynebacterium)
Derived from the reference map by orthology, which does not show that the pathway is active here.
Class: Metabolism > Lipid metabolism

Reactions
3-Oxohexanoyl-CoA <=> Butanoyl-CoA + Acetyl-CoA. Acetyl-CoA + Butanoyl-CoA <=> CoA + 3-Oxohexanoyl-CoA (R01177, EC 2.3.1.9). Catalysed by acetyl-CoA C-acetyltransferase: PcaF (WA5_2309).
Acetoacetyl-CoA <=> Acetyl-CoA. 2 Acetyl-CoA <=> CoA + Acetoacetyl-CoA (R00238, EC 2.3.1.9). Catalysed by acetyl-CoA C-acetyltransferase: PcaF.
Hexadecanoic acid <=> Palmitoyl-CoA. ATP + Hexadecanoic acid + CoA <=> AMP + Palmitoyl-CoA + Diphosphate (R01280, EC 6.2.1.3). Catalysed by long-chain-fatty-acid---CoA ligase: FadD5 (WA5_0388), FadD15 (WA5_2216).
Glutaryl-CoA => Crotonoyl-CoA. Glutaryl-CoA + FAD <=> FADH2 + Crotonoyl-CoA + CO2 (R02487, EC 1.3.8.6). Catalysed by glutaryl-CoA dehydrogenase: FadE (WA5_0283).
Primary alcohol <=> Aldehyde. Primary alcohol + NAD+ <=> Aldehyde + NADH + H+ (R00623, EC 1.1.1.1). Catalysed by alcohol dehydrogenase, propanol-preferring: AdhA (WA5_2709).
Aldehyde <=> Fatty acid. Aldehyde + NAD+ + H2O <=> Fatty acid + NADH + H+ (R00631, EC 1.2.1.3). Catalysed by aldehyde dehydrogenase (NAD+): BetB (WA5_0523), WA5_2578.
Oxidized rubredoxin => Reduced rubredoxin. 2 Reduced rubredoxin + NAD+ + H+ <=> 2 Oxidized rubredoxin + NADH (R02000, EC 1.18.1.3). Catalysed by 3-phenylpropionate/trans-cinnamate dioxygenase ferredoxin reductase component: WA5_0525, WA5_2615.

Modules complete in this genome
beta-Oxidation, acyl-CoA synthesis (M00086)
